One subsystem of AUG15_reduced_model_CF_WT_P6_Bio143 (LewisLabUCSD/iCHO3K), a genome-scale metabolic model of an organism or community that the file does not name: 32 reactions and 34 genes.

reaction | equation | compartment | EC | gene rule | PMID
Arachidonate 5-lipoxygenase | 5-hydroperoxy-6-trans-8,11,14-cis-eicosatetraenoate -> h2o + leukotriene a4 cytosol | cytosol | 1.13.11.34 | Alox5 | -
Leukotriene A-4 hydrolase | h2o + leukotriene a4 cytosol -> 5,12-dihydroxy-6,8,10,14-eicosatetraenoic acid | cytosol | 3.3.2.6 | Lta4h | -
GapFill-R03866 | H+ + o2 + NADPH + 5,12-dihydroxy-6,8,10,14-eicosatetraenoic acid <-> h2o + NADP+ + w-hydroxyl leukotriene b4 | cytosol | - | LOC100755384 or LOC100761725 or LOC100773031 or LOC100773326 or LOC100774306 or LOC100774594 | -
Alcohol Dehydrogenase | NAD+ + w-hydroxyl leukotriene b4 <-> H+ + NADH + 20-oxo-leukotriene b4 | cytosol | - | Adhfe1 or LOC100767061 or Adh7 or Adh5 or LOC100767633 | -
RE3012 | h2o + NAD+ + 20-oxo-leukotriene b4 <-> 2 H+ + NADH + w-carboxy leukotriene b4 | cytosol | - | Aldh9a1 or LOC100757371 | -
RE3597 | H+ + NADPH + w-carboxy leukotriene b4 <-> NADP+ + 20-cooh-10,11-dihydro-ltb4 | cytosol | - | - | -
RE3437 | 10,11-dihydro-20-trihydroxy-leukotriene b4 <-> H+ + h2o + 20-cooh-10,11-dihydro-ltb4 | cytosol | - | - | -
RE3010 | NAD+ + 5,12-dihydroxy-6,8,10,14-eicosatetraenoic acid <-> H+ + NADH + 12-oxo-leukotriene b4 | cytosol | - | Chcr2 or LOC100752270 or Chcr1 or Cbr3 | -
RE3430 | H+ + NADPH + 12-oxo-leukotriene b4 <-> NADP+ + 10,11-dihydro-12-oxo-ltb4 | cytosol | - | - | -
RE3432 | H+ + NADPH + 10,11-dihydro-12-oxo-ltb4 <-> NADP+ + 10,11-dihydro-leukotriene b4 | cytosol | - | Chcr2 or LOC100752270 or Chcr1 or Cbr3 | -
RE3431 | 10,11-dihydro-leukotriene b4 <-> 10,11-dihydro-12-epi-leukotriene b4 | cytosol | - | - | -
RE3434 | H+ + o2 + NADPH + 10,11-dihydro-12-epi-leukotriene b4 -> h2o + NADP+ + 20-oh-10,11-dihydro-leukotriene b4 | cytosol | - | - | -
RE3436 | H+ + o2 + NADPH + 20-oh-10,11-dihydro-leukotriene b4 -> h2o + NADP+ + 10,11-dihydro-20-dihydroxy-ltb4 | cytosol | - | - | -
RE3435 | H+ + o2 + NADPH + 10,11-dihydro-20-dihydroxy-ltb4 -> h2o + NADP+ + 10,11-dihydro-20-trihydroxy-leukotriene b4 | cytosol | - | - | -
Carbonyl Reductase (NADPH) | NADP+ + 10,11-dihydro-12-epi-leukotriene b4 <-> H+ + NADPH + 10,11-dihydro-12-oxo-ltb4 | cytosol | - | LOC100771290 or Cbr3 | -
NADP-Dependent Leukotriene B4 12-Hydroxydehydrogenase | NADP+ + 5,12-dihydroxy-6,8,10,14-eicosatetraenoic acid -> H+ + NADPH + 12-oxo-leukotriene b4 | cytosol | - | Ptgr1 | -
Prostaglandin G/H synthase | 2 o2 + H+ + NADPH + arachidonic acid -> h2o + NADP+ + prostaglandin h2 | endoplasmic reticulum | - | Ptgs2 or Ptgs1 | -
Thromboxane-A synthase | prostaglandin h2 -> thromboxane a2 | endoplasmic reticulum | 5.3.99.5 | Tbxas1 | -
RE3477 | h2o [endoplasmic reticulum] + thromboxane a2 [endoplasmic reticulum] <-> 2 H+ [cytosol] + 11-Dehydro-thromboxane B2 [cytosol] | several | - | - | -
RE3010 | NAD+ + leukotriene b4(1-) <-> H+ + NADH + 12-oxo-leukotriene b4 | mitochondrion | - | LOC100771290 | -
RE3432 | H+ + NADPH + 10,11-dihydro-12-oxo-ltb4 <-> NADP+ + 10,11-dihydro-12-epi-leukotriene b4 | mitochondrion | - | LOC100771290 | -
RE3446 | CoA + atp c10h12n5o13p3 + 10,11-dihydro-12-epi-leukotriene b4 <-> amp c10h12n5o7p + diphosphate + 10,11-dihydro-ltb4-coa | mitochondrion | - | Acsl6 or Acsl5 or Acsl3 or Acsl1 or Acsl4 | -
Long-Chain-Fatty-Acid Coenzyme A Ligase | CoA + atp c10h12n5o13p3 + 10,11-dihydro-leukotriene b4 <-> amp c10h12n5o7p + diphosphate + 10,11-dihydro-ltb4-coa | mitochondrion | - | Acsl4 or Acsbg1 or Acsl3 or Acsbg2 or Slc27a2 or Acsl1 or Acsl6 or Acsl5 | -
RE3432 | H+ + NADPH + 10,11-dihydro-12-oxo-ltb4 <-> NADP+ + 10,11-dihydro-12-epi-leukotriene b4 | peroxisome | - | LOC100771290 | -
RE3446 | CoA + atp c10h12n5o13p3 + 10,11-dihydro-12-epi-leukotriene b4 <-> diphosphate + amp c10h12n5o7p + 10,11-dihydro-ltb4-coa | peroxisome | - | Acsl6 or Acsl3 or Acsl1 or Acsl4 or Slc27a2 or Acsl5 | -
Long-Chain-Fatty-Acid Coenzyme A Ligase | CoA + atp c10h12n5o13p3 + 10,11-dihydro-leukotriene b4 <-> diphosphate + amp c10h12n5o7p + 10,11-dihydro-ltb4-coa | peroxisome | - | Acsl4 or Acsbg1 or Acsl3 or Acsbg2 or Slc27a2 or Acsl1 or Acsl6 or Acsl5 | -
Carbonyl Reductase (NADPH) | NADP+ + leukotriene b4(1-) -> H+ + NADPH + 12-oxo-leukotriene b4 | mitochondrion | - | Cbr3 | -
Carbonyl Reductase (NADPH) | H+ + NADPH + 10,11-dihydro-12-oxo-ltb4 -> NADP+ + 10,11-dihydro-leukotriene b4 | mitochondrion | - | Cbr3 | -
Carbonyl Reductase (NADPH) | H+ + NADPH + 10,11-dihydro-12-oxo-ltb4 -> NADP+ + 10,11-dihydro-leukotriene b4 | peroxisome | - | Cbr3 | -
Carbonyl reductase [NADPH] 1 | H+ + NADPH + prostaglandin e2 -> NADP+ + prostaglandin f2alpha | cytosol | 1.1.1.189 | Chcr2 or LOC100752270 or Chcr1 or LOC100753466 | -
HMR 1325 | NAD+ + prostaglandin f2alpha -> H+ + NADH + prostaglandin h2 | cytosol | - | - | -
Prostaglandin-E Synthase | prostaglandin h2 -> prostaglandin e2 | cytosol | 5.3.99.3 | Ptges3 | -

Subsystem: EICOSANOID METABOLISM